One subsystem of Published model iAbaylyiV4, a genome-scale metabolic model of Acinetobacter baylyi ADP1: 1 reaction and 2 genes.
The model file names no subsystems; reactions are grouped by the subsystem or pathway that their identifiers have in BiGG, VMH, KEGG or MetaCyc, so a group may be only a fragment of its pathway.

1. aldehyde dehydrogenase (nad+)
   glyceraldehyde + nad + h2o ⇌ glycerate + nadh  (cytosol)
   Genes: exaC or tgnC

Genes: exaC, tgnC

Subsystem: Entner-Doudoroff pathway II (non-phosphorylative)